Cardiolipin Biosynthesis CL(22:6(4Z,7Z,10Z,13Z,16Z,19Z)/18:4(6Z,9Z,12Z,15Z)/14:0/22:5(7Z,10Z,13Z,16Z,19Z)) (SMP0709220)

Organism: Rattus norvegicus
Category: Metabolite Pathway / Metabolic

Summary:
Cardiolipin (CL) is an important component of the inner mitochondrial membrane where it constitutes about 20% of the total lipid composition. It is essential for the optimal function of numerous enzymes that are involved in mitochondrial energy metabolism (Wikipedia). Cardiolipin biosynthesis occurs mainly in the mitochondria, but there also exists an alternative synthesis route for CDP-diacylglycerol that takes place in the endoplasmic reticulum. This second route may supplement this pathway. All membrane-localized enzymes are coloured dark green in the image. First, dihydroxyacetone phosphate (or glycerone phosphate) from glycolysis is used by the cytosolic enzyme glycerol-3-phosphate dehydrogenase [NAD(+)] to synthesize sn-glycerol 3-phosphate. Second, the mitochondrial outer membrane enzyme glycerol-3-phosphate acyltransferase esterifies an acyl-group to the sn-1 position of sn-glycerol 3-phosphate to form 1-acyl-sn-glycerol 3-phosphate (lysophosphatidic acid or LPA). Third, the enzyme 1-acyl-sn-glycerol-3-phosphate acyltransferase converts LPA into phosphatidic acid (PA or 1,2-diacyl-sn-glycerol 3-phosphate) by esterifying an acyl-group to the sn-2 position of the glycerol backbone. PA is then transferred to the inner mitochondrial membrane to continue cardiolipin synthesis. Fourth, magnesium-dependent phosphatidate cytidylyltransferase catalyzes the conversion of PA into CDP-diacylglycerol. Fifth, CDP-diacylglycerol--glycerol-3-phosphate 3-phosphatidyltransferase synthesizes phosphatidylglycerophosphate (PGP). Sixth, phosphatidylglycerophosphatase and protein-tyrosine phosphatase dephosphorylates PGP to form phosphatidylglycerol (PG). Last, cardiolipin synthase catalyzes the synthesis of cardiolipin by transferring a phosphatidyl group from a second CDP-diacylglycerol to PG. It requires a divalent metal cation cofactor.

References:
PMID 15057822, PMID 22673903, PMID 15489334, PMID 15632090